EMBL GEMs Prevotella aff ruminicola Tc2 24 TC2 24: Oxidative Phosphorylation
Organism: Prevotella aff ruminicola Tc2 24 TC2 24
4 reactions and 6 genes.
The model file names no subsystems; reactions are grouped by the subsystem or pathway that their identifiers have in BiGG, VMH, KEGG or MetaCyc, so a group may be only a fragment of its pathway.

- 2 H+ [cytosol] + 0.5 O2 [cytosol] + Ubiquinol-8 [cytosol] => H2O [cytosol] + Ubiquinone-8 [cytosol] + 2 H+ [extracellular space]. Cytochrome oxidase bd (ubiquinol-8: 2 protons), encoded by WP_091901526.1 and WP_091901629.1.
- 2 H+ [cytosol] + 0.5 O2 [cytosol] + Ubiquinol-8 [cytosol] => H2O [cytosol] + Ubiquinone-8 [cytosol] + 2 H+ [periplasm]. Cytochrome oxidase bd (ubiquinol-8: 2 protons) (periplasm), encoded by WP_091901526.1 and WP_091901629.1.
- H+ + NADH + Ubiquinone-8 => NAD+ + Ubiquinol-8 in the cytosol. NADH dehydrogenase (ubiquinone-8 ), encoded by WP_091914709.1.
- H+ + NADPH + Oxidized thioredoxin => NADP+ + Reduced thioredoxin in the cytosol. Thioredoxin reductase (NADPH) (EC 1.8.1.9), encoded by WP_091916196.1 or (WP_091901365.1 and WP_091916196.1) or (WP_091914498.1 and WP_091916196.1).

Genes: WP_091901526.1, WP_091901629.1, WP_091914709.1, WP_091916196.1, WP_091901365.1, WP_091914498.1